AGORA2 Bifidobacterium longum NCC2705: Nucleotide salvage pathway
Organism: Bifidobacterium longum NCC2705
4 reactions and 3 genes.

1. Adenine Phosphoribosyltransferase (ADPT), EC 2.4.2.7, 2.4.2.8
   Adenine + 5-Phospho-alpha-D-ribose 1-diphosphate => AMP + Diphosphate  (cytosol)
   Genes: 206672.9.peg.428

2. Guanine Phosphoribosyltransferase (GUAPRT), EC 2.4.2.22, 2.4.2.7, 2.4.2.8
   Guanine + 5-Phospho-alpha-D-ribose 1-diphosphate => GMP + Diphosphate  (cytosol)
   Genes: 206672.9.peg.1736

3. Hypoxanthine Phosphoribosyltransferase (Hypoxanthine) (HXPRT), EC 2.4.2.8
   Hypoxanthine + 5-Phospho-alpha-D-ribose 1-diphosphate => IMP + Diphosphate  (cytosol)
   Genes: 206672.9.peg.1736

4. uracil phosphoribosyltransferase (UPPRT), EC 2.4.2.9
   5-Phospho-alpha-D-ribose 1-diphosphate + uracil => Diphosphate + UMP  (cytosol)
   Genes: 206672.9.peg.1539